AGORA2 Lachnoclostridium nov ERR1204033: Pentose phosphate pathway
Organism: Lachnoclostridium nov ERR1204033
25 reactions and 61 genes.
Reactions are grouped by the subsystem they have in other AGORA2 strains.

1. 5-dehydro-D-gluconate reductase, EC 1.1.1.69
   5-Dehydro-D-gluconate + H+ + NADPH ⇌ D-gluconate + NADP+  (cytoplasm)
   Genes: ERR1204033.contigs.RAST.CDS.1731

2. gluconokinase, EC 2.7.1.12
   ATP + D-gluconate → 6-Phospho-D-gluconate + ADP + H+  (cytoplasm)
   Genes: ERR1204033.contigs.RAST.CDS.1736

3. Phosphogluconate Dehydrogenase, EC 1.1.1.351, 1.1.1.44
   6-Phospho-D-gluconate + NADP+ → CO2 + NADPH + D-ribulose 5-phosphate(2-)  (cytoplasm)
   Genes: ERR1204033.contigs.RAST.CDS.2820 or ERR1204033.contigs.RAST.CDS.1730

4. Ribulose 5-Phosphate 3-Epimerase, EC 5.1.3.1
   D-ribulose 5-phosphate(2-) ⇌ D-xylulose 5-phosphate(2-)  (cytoplasm)
   Genes: ERR1204033.contigs.RAST.CDS.3354

5. Transketolase, EC 2.2.1.1
   alpha-D-Ribose 5-phosphate + D-xylulose 5-phosphate(2-) ⇌ Glyceraldehyde 3-phosphate + Sedoheptulose 7-phosphate  (cytoplasm)
   Genes: ERR1204033.contigs.RAST.CDS.1786 or ERR1204033.contigs.RAST.CDS.3943 or ERR1204033.contigs.RAST.CDS.552 or ERR1204033.contigs.RAST.CDS.2424 or ERR1204033.contigs.RAST.CDS.705 or ERR1204033.contigs.RAST.CDS.1787 or ERR1204033.contigs.RAST.CDS.3944 or ERR1204033.contigs.RAST.CDS.704 or ERR1204033.contigs.RAST.CDS.553 or ERR1204033.contigs.RAST.CDS.2423

6. 2-Deoxy-D-ribose-5-phosphate acetaldehyde-lyase, EC 4.1.2.4
   2-deoxy-D-ribose 5-phosphate(2-) ⇌ Acetaldehyde + Glyceraldehyde 3-phosphate  (cytoplasm)
   Genes: ERR1204033.contigs.RAST.CDS.3942 or ERR1204033.contigs.RAST.CDS.2986 or ERR1204033.contigs.RAST.CDS.3938 or ERR1204033.contigs.RAST.CDS.594

7. 2-dehydro-3-deoxy-D-gluconate-6-phosphate, EC 4.1.2.14
   2-Dehydro-3-deoxy-D-gluconate 6-phosphate ⇌ Glyceraldehyde 3-phosphate + Pyruvate  (cytoplasm)
   Genes: (ERR1204033.contigs.RAST.CDS.1732 or ERR1204033.contigs.RAST.CDS.1706) and (ERR1204033.contigs.RAST.CDS.1706 or ERR1204033.contigs.RAST.CDS.1732)

8. Transaldolase, EC 2.2.1.2
   Glyceraldehyde 3-phosphate + Sedoheptulose 7-phosphate ⇌ D-Erythrose 4-phosphate + D-Fructose 6-phosphate  (cytoplasm)
   Genes: ERR1204033.contigs.RAST.CDS.2200 or ERR1204033.contigs.RAST.CDS.1676 or ERR1204033.contigs.RAST.CDS.703

9. Sedoheptulose 1,7-bisphosphate D-glyceraldehyde-3-phosphate-lyase, EC 4.1.2.13
   Sedoheptulose 1,7-bisphosphate ⇌ Dihydroxyacetone phosphate + D-Erythrose 4-phosphate  (cytoplasm)
   Genes: ERR1204033.contigs.RAST.CDS.1637 or ERR1204033.contigs.RAST.CDS.3949 or ERR1204033.contigs.RAST.CDS.1635 or ERR1204033.contigs.RAST.CDS.547 or ERR1204033.contigs.RAST.CDS.1630 or ERR1204033.contigs.RAST.CDS.917 or ERR1204033.contigs.RAST.CDS.3945 or ERR1204033.contigs.RAST.CDS.3880

10. Transketolase, EC 2.2.1.1
   D-Erythrose 4-phosphate + D-xylulose 5-phosphate(2-) ⇌ D-Fructose 6-phosphate + Glyceraldehyde 3-phosphate  (cytoplasm)
   Genes: ERR1204033.contigs.RAST.CDS.1786 or ERR1204033.contigs.RAST.CDS.3943 or ERR1204033.contigs.RAST.CDS.552 or ERR1204033.contigs.RAST.CDS.2424 or ERR1204033.contigs.RAST.CDS.705 or ERR1204033.contigs.RAST.CDS.3944 or ERR1204033.contigs.RAST.CDS.1787 or ERR1204033.contigs.RAST.CDS.2423 or ERR1204033.contigs.RAST.CDS.553 or ERR1204033.contigs.RAST.CDS.704

11. ATPSedoheptulose 7-phosphate 1-phosphotransferase, EC 2.7.1.11
   ATP + Sedoheptulose 7-phosphate → ADP + H+ + Sedoheptulose 1,7-bisphosphate  (cytoplasm)
   Genes: ERR1204033.contigs.RAST.CDS.548 or ERR1204033.contigs.RAST.CDS.698 or ERR1204033.contigs.RAST.CDS.2428 or ERR1204033.contigs.RAST.CDS.1171 or ERR1204033.contigs.RAST.CDS.1189

12. Ribose-5-Phosphate Isomerase, EC 5.3.1.6
   alpha-D-Ribose 5-phosphate ⇌ D-ribulose 5-phosphate(2-)  (cytoplasm)
   Genes: ERR1204033.contigs.RAST.CDS.2818 or ERR1204033.contigs.RAST.CDS.1718 or ERR1204033.contigs.RAST.CDS.3934 or ERR1204033.contigs.RAST.CDS.549

13. phosphogluconate dehydrogenase, NAD-dependent
   6-Phospho-D-gluconate + NAD+ → CO2 + NADH + D-ribulose 5-phosphate(2-)  (cytoplasm)
   Genes: ERR1204033.contigs.RAST.CDS.1730 or ERR1204033.contigs.RAST.CDS.2820

14. Deoxyribokinase, EC 2.7.1.15
   ATP + 2-deoxy-D-ribose → 2-deoxy-D-ribose 5-phosphate(2-) + ADP + H+  (cytoplasm)
   Genes: ERR1204033.contigs.RAST.CDS.193 or ERR1204033.contigs.RAST.CDS.1780 or ERR1204033.contigs.RAST.CDS.513

15. 2-Deoxy-D-Ribose 1-Phosphate 1, 5-Phosphomutase Ec:5.4.2.7
   2-Deoxy-D-ribose 1-phosphate ⇌ 2-deoxy-D-ribose 5-phosphate(2-)  (cytoplasm)
   Genes: ERR1204033.contigs.RAST.CDS.1545

16. beta-D-Glucose-6-phosphateNADP+ 1-oxoreductase, EC 1.1.1.49
   beta-D-glucose 6-phosphate + NADP+ ⇌ 6-phospho-D-glucono-1,5-lactone + H+ + NADPH  (cytoplasm)
   Genes: ERR1204033.contigs.RAST.CDS.2821

17. 6-Phosphogluconolactonase, EC 3.1.1.31
   6-phospho-D-glucono-1,5-lactone + H2O → 6-Phospho-D-gluconate + H+  (cytoplasm)
   Genes: ERR1204033.contigs.RAST.CDS.2819

18. glucose 6-phosphate dehydrogenase
   D-Glucose 6-phosphate + NADP+ → 6-phospho-D-glucono-1,5-lactone + H+ + NADPH  (cytoplasm)
   Genes: ERR1204033.contigs.RAST.CDS.2821

19. Phosphopentomutase, EC 5.4.2.-, 5.4.2.2, 5.4.2.7
   alpha-D-Ribose 1-phosphate ⇌ alpha-D-Ribose 5-phosphate  (cytoplasm)
   Genes: ERR1204033.contigs.RAST.CDS.1545

20. Phosphoribosylpyrophosphate Synthetase, EC 2.7.6.1
   ATP + alpha-D-Ribose 5-phosphate ⇌ AMP + H+ + 5-Phospho-alpha-D-ribose 1-diphosphate  (cytoplasm)
   Genes: ERR1204033.contigs.RAST.CDS.670 or ERR1204033.contigs.RAST.CDS.2994

21. Ribokinase, EC 2.7.1.15
   ATP + D-ribose → ADP + H+ + alpha-D-Ribose 5-phosphate  (cytoplasm)
   Genes: ERR1204033.contigs.RAST.CDS.193 or ERR1204033.contigs.RAST.CDS.513 or ERR1204033.contigs.RAST.CDS.1780

22. D-Ribulokinase, EC 2.7.1.47
   ATP + D-ribulose → ADP + H+ + D-ribulose 5-phosphate(2-)  (cytoplasm)
   Genes: ERR1204033.contigs.RAST.CDS.2077

23. L-ribulokinase (L-ribulose), EC 2.7.1.16
   ATP + L-Ribulose → ADP + H+ + L-Ribulose 5-phosphate  (cytoplasm)
   Genes: ERR1204033.contigs.RAST.CDS.2077

24. Xylitol Dehydrogenase (D-Xyulose-Forming), EC 1.1.1.9
   NAD+ + xylitol ⇌ H+ + NADH + D-xylulose  (cytoplasm)
   Genes: ERR1204033.contigs.RAST.CDS.1737

25. Xylulokinase, EC 2.7.1.17
   ATP + D-xylulose → ADP + H+ + D-xylulose 5-phosphate(2-)  (cytoplasm)
   Genes: ERR1204033.contigs.RAST.CDS.2142 or ERR1204033.contigs.RAST.CDS.1663 or ERR1204033.contigs.RAST.CDS.3937 or ERR1204033.contigs.RAST.CDS.1680 or ERR1204033.contigs.RAST.CDS.1668 or ERR1204033.contigs.RAST.CDS.1674 or ERR1204033.contigs.RAST.CDS.1742 or ERR1204033.contigs.RAST.CDS.2669 or ERR1204033.contigs.RAST.CDS.1708 or ERR1204033.contigs.RAST.CDS.3941

Genes: ERR1204033.contigs.RAST.CDS.1731, ERR1204033.contigs.RAST.CDS.193, ERR1204033.contigs.RAST.CDS.1780, ERR1204033.contigs.RAST.CDS.513, ERR1204033.contigs.RAST.CDS.3942, ERR1204033.contigs.RAST.CDS.2986, ERR1204033.contigs.RAST.CDS.3938, ERR1204033.contigs.RAST.CDS.594, ERR1204033.contigs.RAST.CDS.1732, ERR1204033.contigs.RAST.CDS.1706, ERR1204033.contigs.RAST.CDS.1637, ERR1204033.contigs.RAST.CDS.3949, ERR1204033.contigs.RAST.CDS.1635, ERR1204033.contigs.RAST.CDS.547, ERR1204033.contigs.RAST.CDS.1630, ERR1204033.contigs.RAST.CDS.917, ERR1204033.contigs.RAST.CDS.3945, ERR1204033.contigs.RAST.CDS.3880, ERR1204033.contigs.RAST.CDS.2821, ERR1204033.contigs.RAST.CDS.2820, ERR1204033.contigs.RAST.CDS.1730, ERR1204033.contigs.RAST.CDS.1736, ERR1204033.contigs.RAST.CDS.548, ERR1204033.contigs.RAST.CDS.698, ERR1204033.contigs.RAST.CDS.2428, ERR1204033.contigs.RAST.CDS.1171, ERR1204033.contigs.RAST.CDS.1189, ERR1204033.contigs.RAST.CDS.2819, ERR1204033.contigs.RAST.CDS.1545, ERR1204033.contigs.RAST.CDS.670, ERR1204033.contigs.RAST.CDS.2994, ERR1204033.contigs.RAST.CDS.2077, ERR1204033.contigs.RAST.CDS.3354, ERR1204033.contigs.RAST.CDS.2818, ERR1204033.contigs.RAST.CDS.1718, ERR1204033.contigs.RAST.CDS.3934, ERR1204033.contigs.RAST.CDS.549, ERR1204033.contigs.RAST.CDS.2200, ERR1204033.contigs.RAST.CDS.1676, ERR1204033.contigs.RAST.CDS.703, ERR1204033.contigs.RAST.CDS.1786, ERR1204033.contigs.RAST.CDS.3943, ERR1204033.contigs.RAST.CDS.552, ERR1204033.contigs.RAST.CDS.2424, ERR1204033.contigs.RAST.CDS.705, ERR1204033.contigs.RAST.CDS.1787, ERR1204033.contigs.RAST.CDS.3944, ERR1204033.contigs.RAST.CDS.704, ERR1204033.contigs.RAST.CDS.553, ERR1204033.contigs.RAST.CDS.2423, ERR1204033.contigs.RAST.CDS.2142, ERR1204033.contigs.RAST.CDS.1663, ERR1204033.contigs.RAST.CDS.3937, ERR1204033.contigs.RAST.CDS.1680, ERR1204033.contigs.RAST.CDS.1668, ERR1204033.contigs.RAST.CDS.1674, ERR1204033.contigs.RAST.CDS.1742, ERR1204033.contigs.RAST.CDS.2669, ERR1204033.contigs.RAST.CDS.1708, ERR1204033.contigs.RAST.CDS.3941, ERR1204033.contigs.RAST.CDS.1737